Fatty acid synthesis in Helicobacter pylori OK310
Subsystem of AGORA2 Helicobacter pylori OK310, a genome-scale metabolic model of Helicobacter pylori OK310, version 2.01. It holds 99 reactions and 6 genes.
Reactions are grouped by the subsystem they have in other AGORA2 strains.

1. 2-methylpropionyl-ACPmalonyl-[acyl-carrier-protein] C-acyltransferase (decarboxylating) (3OAS2M3), EC 2.3.1.41
   2-methylpropionyl-ACP,isobutyryl-ACP + H+ + Malonyl-[acyl-carrier protein] => 4-methyl-3-oxo-pentanoyl-ACP + acyl carrier protein + CO2  (cytoplasm)
   Genes: HPOK310_RS01050 and HPOK310_RS03945
   MetaNetX MNXR47568

2. 4-methyl-3-oxo-pentanoyl-ACPNADP+ oxidoreductase (3OAR4M5), EC 1.1.1.100
   4-methyl-3-oxo-pentanoyl-ACP + H+ + NADPH <=> 4-methyl-3-hydroxy-pentanoyl-ACP + NADP+  (cytoplasm)
   Genes: HPOK310_RS03930 or HPOK310_RS02210
   MetaNetX MNXR27684

3. 3-methylbutanoyl-ACPmalonyl-[acyl-carrier-protein] C-acyltransferase (decarboxylating) (3OAS3M4), EC 2.3.1.41
   3-methylbutanoyl-ACP,isovaleryl-ACP + H+ + Malonyl-[acyl-carrier protein] => 5-methyl-3-oxo-hexanoyl-ACP + acyl carrier protein + CO2  (cytoplasm)
   Genes: HPOK310_RS01050 and HPOK310_RS03945
   MetaNetX MNXR47561

4. 5-methyl-3-oxo-hexanoyl-ACPNADP+ oxidoreductase (3OAR5M6), EC 1.1.1.100
   5-methyl-3-oxo-hexanoyl-ACP + H+ + NADPH <=> 5-methyl-3-hydroxy-hexanoyl-ACP + NADP+  (cytoplasm)
   Genes: HPOK310_RS03930 or HPOK310_RS02210
   MetaNetX MNXR27659

5. 5-methyl-3-hydroxy-hexanoyl-ACP hydro-lyase (3HAD5M6), EC 4.2.1.59
   5-methyl-3-hydroxy-hexanoyl-ACP => 5-methyl-trans-hex-2-enoyl-ACP + H2O  (cytoplasm)
   MetaNetX MNXR27660

6. 5-methyl-trans-hex-2-enoyl-ACPNAD+ oxidoreductase (A-specific) (EAR5M6x), EC 1.3.1.9
   5-methyl-trans-hex-2-enoyl-ACP + H+ + NADH => 5-methyl-hexanoyl-ACP + NAD+  (cytoplasm)
   Genes: HPOK310_RS01015
   MetaNetX MNXR27713

7. 5-methyl-hexanoyl-ACPmalonyl-[acyl-carrier-protein] C-acyltransferase (decarboxylating) (3OAS5M6), EC 2.3.1.41
   5-methyl-hexanoyl-ACP + H+ + Malonyl-[acyl-carrier protein] => 7-methyl-3-oxo-octanoyl-ACP + acyl carrier protein + CO2  (cytoplasm)
   Genes: HPOK310_RS01050 and HPOK310_RS03945
   MetaNetX MNXR47562

8. 7-methyl-3-oxo-octanoyl-ACPNADP+ oxidoreductase (3OAR7M8), EC 1.1.1.100
   7-methyl-3-oxo-octanoyl-ACP + H+ + NADPH <=> 7-methyl-3-hydroxy-octanoyl-ACP + NADP+  (cytoplasm)
   Genes: HPOK310_RS02210 or HPOK310_RS03930
   MetaNetX MNXR27663

9. 7-methyl-3-hydroxy-octanoyl-ACP hydro-lyase (3HAD7M8), EC 4.2.1.59
   7-methyl-3-hydroxy-octanoyl-ACP => 7-methyl-trans-oct-2-enoyl-ACP + H2O  (cytoplasm)
   MetaNetX MNXR27664

10. 7-methyl-trans-oct-2-enoyl-ACPNAD+ oxidoreductase (A-specific) (EAR7M8x), EC 1.3.1.9
   7-methyl-trans-oct-2-enoyl-ACP + H+ + NADH => 7-methyl-octanoyl-ACP + NAD+  (cytoplasm)
   Genes: HPOK310_RS01015
   MetaNetX MNXR27714

11. 7-methyl-octanoyl-ACPmalonyl-[acyl-carrier-protein] C-acyltransferase (decarboxylating) (3OAS7M8), EC 2.3.1.41
   7-methyl-octanoyl-ACP + H+ + Malonyl-[acyl-carrier protein] => 9-methyl-3-oxo-decanoyl-ACP + acyl carrier protein + CO2  (cytoplasm)
   Genes: HPOK310_RS01050 and HPOK310_RS03945
   MetaNetX MNXR47563

12. 9-methyl-3-oxo-decanoyl-ACPNADP+ oxidoreductase (3OAR9M10), EC 1.1.1.100
   9-methyl-3-oxo-decanoyl-ACP + H+ + NADPH <=> 9-methyl-3-hydroxy-decanoyl-ACP + NADP+  (cytoplasm)
   Genes: HPOK310_RS02210 or HPOK310_RS03930
   MetaNetX MNXR27667

13. 9-methyl-3-hydroxy-decanoyl-ACP hydro-lyase (3HAD9M10), EC 4.2.1.59
   9-methyl-3-hydroxy-decanoyl-ACP => 9-methyl-trans-dec-2-enoyl-ACP + H2O  (cytoplasm)
   MetaNetX MNXR27668

14. 9-methyl-trans-dec-2-enoyl-ACPNAD+ oxidoreductase (A-specific) (EAR9M10x), EC 1.3.1.9
   9-methyl-trans-dec-2-enoyl-ACP + H+ + NADH => 9-methyl-decanoyl-ACP + NAD+  (cytoplasm)
   Genes: HPOK310_RS01015
   MetaNetX MNXR27715

15. 9-methyl-decanoyl-ACPmalonyl-[acyl-carrier-protein] C-acyltransferase (decarboxylating) (3OAS9M10), EC 2.3.1.41
   9-methyl-decanoyl-ACP + H+ + Malonyl-[acyl-carrier protein] => 11-methyl-3-oxo-dodecanoyl-ACP + acyl carrier protein + CO2  (cytoplasm)
   Genes: HPOK310_RS01050 and HPOK310_RS03945
   MetaNetX MNXR47564

16. 11-methyl-3-oxo-dodecanoyl-ACPNADP+ oxidoreductase (3OAR11M12), EC 1.1.1.100
   11-methyl-3-oxo-dodecanoyl-ACP + H+ + NADPH <=> 11-methyl-3-hydroxy-dodecanoyl-ACP + NADP+  (cytoplasm)
   Genes: HPOK310_RS03930 or HPOK310_RS02210
   MetaNetX MNXR27671

17. 11-methyl-3-hydroxy-dodecanoyl-ACP hydro-lyase (3HAD11M12), EC 4.2.1.59
   11-methyl-3-hydroxy-dodecanoyl-ACP => 11-methyl-trans-dodec-2-enoyl-ACP + H2O  (cytoplasm)
   MetaNetX MNXR27672

18. 11-methyl-trans-dodec-2-enoyl-ACPNAD+ oxidoreductase (A-specific) (EAR11M12x), EC 1.3.1.9
   11-methyl-trans-dodec-2-enoyl-ACP + H+ + NADH => 11-methyl-dodecanoyl-ACP + NAD+  (cytoplasm)
   Genes: HPOK310_RS01015
   MetaNetX MNXR27716

19. 11-methyl-dodecanoyl-ACPmalonyl-[acyl-carrier-protein] C-acyltransferase (decarboxylating) (3OAS11M12), EC 2.3.1.41
   11-methyl-dodecanoyl-ACP + H+ + Malonyl-[acyl-carrier protein] => 13-methyl-3-oxo-tetra-decanoyl-ACP + acyl carrier protein + CO2  (cytoplasm)
   Genes: HPOK310_RS03945 and HPOK310_RS01050
   MetaNetX MNXR47565

20. 13-methyl-3-oxo-tetra-decanoyl-ACPNADP+ oxidoreductase (3OAR13M14), EC 1.1.1.100
   13-methyl-3-oxo-tetra-decanoyl-ACP + H+ + NADPH <=> 13-methyl-3-hydroxy-tetra-decanoyl-ACP + NADP+  (cytoplasm)
   Genes: HPOK310_RS02210 or HPOK310_RS03930
   MetaNetX MNXR27675

21. 13-methyl-3-hydroxy-tetra-decanoyl-ACP hydro-lyase (3HAD13M14), EC 4.2.1.59
   13-methyl-3-hydroxy-tetra-decanoyl-ACP => 13-methyl-trans-tetra-dec-2-enoyl-ACP + H2O  (cytoplasm)
   MetaNetX MNXR27676

22. 13-methyl-trans-tetra-dec-2-enoyl-ACPNAD+ oxidoreductase (A-specific) (EAR13M14x), EC 1.3.1.9
   13-methyl-trans-tetra-dec-2-enoyl-ACP + H+ + NADH => 13-methyl-tetra-decanoyl-ACP + NAD+  (cytoplasm)
   Genes: HPOK310_RS01015
   MetaNetX MNXR27717

23. 13-methyl-tetra-decanoyl-ACPmalonyl-[acyl-carrier-protein] C-acyltransferase (decarboxylating) (3OAS13M14), EC 2.3.1.41
   13-methyl-tetra-decanoyl-ACP + H+ + Malonyl-[acyl-carrier protein] => 15-methyl-3-oxo-hexa-decanoyl-ACP + acyl carrier protein + CO2  (cytoplasm)
   Genes: HPOK310_RS01050 and HPOK310_RS03945
   MetaNetX MNXR47566

24. 15-methyl-3-oxo-hexa-decanoyl-ACPNADP+ oxidoreductase (3OAR15M16), EC 1.1.1.100
   15-methyl-3-oxo-hexa-decanoyl-ACP + H+ + NADPH <=> 15-methyl-3-hydroxy-hexa-decanoyl-ACP + NADP+  (cytoplasm)
   Genes: HPOK310_RS02210 or HPOK310_RS03930
   MetaNetX MNXR27679

25. 15-methyl-3-hydroxy-hexa-decanoyl-ACP hydro-lyase (3HAD15M16), EC 4.2.1.59
   15-methyl-3-hydroxy-hexa-decanoyl-ACP => 15-methyl-trans-hexa-dec-2-enoyl-ACP + H2O  (cytoplasm)
   MetaNetX MNXR27680

26. 15-methyl-trans-hexa-dec-2-enoyl-ACPNAD+ oxidoreductase (A-specific) (EAR15M16x), EC 1.3.1.9
   15-methyl-trans-hexa-dec-2-enoyl-ACP + H+ + NADH => 15-methyl-hexa-decanoyl-ACP + NAD+  (cytoplasm)
   Genes: HPOK310_RS01015
   MetaNetX MNXR27718

27. 4-methyl-3-oxo-hexanoyl-ACPmalonyl-[acyl-carrier-protein] C-acyltransferase (decarboxylating) (3OAS4M3O6), EC 2.3.1.41
   2-methylbutanoyl-ACP,2-methylbutyryl-ACP + H+ + Malonyl-[acyl-carrier protein] => 4-methyl-3-oxo-hexanoyl-ACP + acyl carrier protein + CO2  (cytoplasm)
   Genes: HPOK310_RS03945 and HPOK310_RS01050
   MetaNetX MNXR47554

28. 4-methyl-3-oxo-hexanoyl-ACPNADP+ oxidoreductase (3OAR4M6), EC 1.1.1.100
   4-methyl-3-oxo-hexanoyl-ACP + H+ + NADPH <=> 4-methyl-3-hydroxy-hexanoyl-ACP + NADP+  (cytoplasm)
   Genes: HPOK310_RS03930 or HPOK310_RS02210
   MetaNetX MNXR27634

29. 4-methyl-3-hydroxy-hexanoyl-ACP hydro-lyase (3HAD4M6), EC 4.2.1.59
   4-methyl-3-hydroxy-hexanoyl-ACP => 4-methyl-trans-hex-2-enoyl-ACP + H2O  (cytoplasm)
   MetaNetX MNXR27635

30. 4-methyl-trans-hex-2-enoyl-ACPNAD+ oxidoreductase (A-specific) (EAR4M6x), EC 1.3.1.9
   4-methyl-trans-hex-2-enoyl-ACP + H+ + NADH => 4-methyl-hexanoyl-ACP + NAD+  (cytoplasm)
   Genes: HPOK310_RS01015
   MetaNetX MNXR27707

31. 4-methyl-hexanoyl-ACPmalonyl-[acyl-carrier-protein] C-acyltransferase (decarboxylating) (3OAS4M6), EC 2.3.1.41
   4-methyl-hexanoyl-ACP + H+ + Malonyl-[acyl-carrier protein] => 6-methyl-3-oxo-octanoyl-ACP + acyl carrier protein + CO2  (cytoplasm)
   Genes: HPOK310_RS01050 and HPOK310_RS03945
   MetaNetX MNXR47555

32. 6-methyl-3-oxo-octanoyl-ACPNADP+ oxidoreductase (3OAR6M8), EC 1.1.1.100
   6-methyl-3-oxo-octanoyl-ACP + H+ + NADPH <=> 6-methyl-3-hydroxy-octanoyl-ACP + NADP+  (cytoplasm)
   Genes: HPOK310_RS02210 or HPOK310_RS03930
   MetaNetX MNXR27638

33. 6-methyl-3-hydroxy-octanoyl-ACP hydro-lyase (3HAD6M8), EC 4.2.1.59
   6-methyl-3-hydroxy-octanoyl-ACP => 6-methyl-trans-oct-2-enoyl-ACP + H2O  (cytoplasm)
   MetaNetX MNXR27639

34. 6-methyl-trans-oct-2-enoyl-ACPNAD+ oxidoreductase (A-specific) (EAR6M8x), EC 1.3.1.9
   6-methyl-trans-oct-2-enoyl-ACP + H+ + NADH => 6-methyl-octanoyl-ACP + NAD+  (cytoplasm)
   Genes: HPOK310_RS01015
   MetaNetX MNXR27708

35. 6-methyl-octanoyl-ACPmalonyl-[acyl-carrier-protein] C-acyltransferase (decarboxylating) (3OAS6M8), EC 2.3.1.41
   6-methyl-octanoyl-ACP + H+ + Malonyl-[acyl-carrier protein] => 8-methyl-3-oxo-decanoyl-ACP + acyl carrier protein + CO2  (cytoplasm)
   Genes: HPOK310_RS03945 and HPOK310_RS01050
   MetaNetX MNXR47556

36. 8-methyl-3-oxo-decanoyl-ACPNADP+ oxidoreductase (3OAR8M10), EC 1.1.1.100
   8-methyl-3-oxo-decanoyl-ACP + H+ + NADPH <=> 8-methyl-3-hydroxy-decanoyl-ACP + NADP+  (cytoplasm)
   Genes: HPOK310_RS03930 or HPOK310_RS02210
   MetaNetX MNXR27642

37. 8-methyl-3-hydroxy-decanoyl-ACP hydro-lyase (3HAD8M10), EC 4.2.1.59
   8-methyl-3-hydroxy-decanoyl-ACP => 8-methyl-trans-dec-2-enoyl-ACP + H2O  (cytoplasm)
   MetaNetX MNXR27643

38. 8-methyl-trans-dec-2-enoyl-ACPNAD+ oxidoreductase (A-specific) (EAR8M10x), EC 1.3.1.9
   8-methyl-trans-dec-2-enoyl-ACP + H+ + NADH => 8-methyl-decanoyl-ACP + NAD+  (cytoplasm)
   Genes: HPOK310_RS01015
   MetaNetX MNXR27709

39. 8-methyl-decanoyl-ACPmalonyl-[acyl-carrier-protein] C-acyltransferase (decarboxylating) (3OAS8M10), EC 2.3.1.41
   8-methyl-decanoyl-ACP + H+ + Malonyl-[acyl-carrier protein] => 10-methyl-3-oxo-dodecanoyl-ACP + acyl carrier protein + CO2  (cytoplasm)
   Genes: HPOK310_RS01050 and HPOK310_RS03945
   MetaNetX MNXR47557

40. 10-methyl-3-oxo-dodecanoyl-ACPNADP+ oxidoreductase (3OAR10M12), EC 1.1.1.100
   10-methyl-3-oxo-dodecanoyl-ACP + H+ + NADPH <=> 10-methyl-3-hydroxy-dodecanoyl-ACP + NADP+  (cytoplasm)
   Genes: HPOK310_RS02210 or HPOK310_RS03930
   MetaNetX MNXR27646

41. 10-methyl-3-hydroxy-dodecanoyl-ACP hydro-lyase (3HAD10M12), EC 4.2.1.59
   10-methyl-3-hydroxy-dodecanoyl-ACP => 10-methyl-trans-dodec-2-enoyl-ACP + H2O  (cytoplasm)
   MetaNetX MNXR27647

42. 10-methyl-trans-dodec-2-enoyl-ACPNAD+ oxidoreductase (A-specific) (EAR10M12x), EC 1.3.1.9
   10-methyl-trans-dodec-2-enoyl-ACP + H+ + NADH => 10-methyl-dodecanoyl-ACP + NAD+  (cytoplasm)
   Genes: HPOK310_RS01015
   MetaNetX MNXR27710

43. 10-methyl-dodecanoyl-ACPmalonyl-[acyl-carrier-protein] C-acyltransferase (decarboxylating) (3OAS10M12), EC 2.3.1.41
   10-methyl-dodecanoyl-ACP + H+ + Malonyl-[acyl-carrier protein] => 12-methyl-3-oxo-tetra-decanoyl-ACP + acyl carrier protein + CO2  (cytoplasm)
   Genes: HPOK310_RS01050 and HPOK310_RS03945
   MetaNetX MNXR47558

44. 12-methyl-3-oxo-tetra-decanoyl-ACPNADP+ oxidoreductase (3OAR12M14), EC 1.1.1.100
   12-methyl-3-oxo-tetra-decanoyl-ACP + H+ + NADPH <=> 12-methyl-3-hydroxy-tetra-decanoyl-ACP + NADP+  (cytoplasm)
   Genes: HPOK310_RS02210 or HPOK310_RS03930
   MetaNetX MNXR27650

45. 12-methyl-3-hydroxy-tetra-decanoyl-ACP hydro-lyase (3HAD12M14), EC 4.2.1.59
   12-methyl-3-hydroxy-tetra-decanoyl-ACP => 12-methyl-trans-tetra-dec-2-enoyl-ACP + H2O  (cytoplasm)
   MetaNetX MNXR27651

46. 12-methyl-trans-tetra-dec-2-enoyl-ACPNAD+ oxidoreductase (A-specific) (EAR12M14x), EC 1.3.1.9
   12-methyl-trans-tetra-dec-2-enoyl-ACP + H+ + NADH => 12-methyl-tetra-decanoyl-ACP + NAD+  (cytoplasm)
   Genes: HPOK310_RS01015
   MetaNetX MNXR27711

47. 12-methyl-tetra-decanoyl-ACPmalonyl-[acyl-carrier-protein] C-acyltransferase (decarboxylating) (3OAS12M14), EC 2.3.1.41
   12-methyl-tetra-decanoyl-ACP + H+ + Malonyl-[acyl-carrier protein] => 14-methyl-3-oxo-hexa-decanoyl-ACP + acyl carrier protein + CO2  (cytoplasm)
   Genes: HPOK310_RS03945 and HPOK310_RS01050
   MetaNetX MNXR47559

48. 14-methyl-3-oxo-hexa-decanoyl-ACPNADP+ oxidoreductase (3OAR14M16), EC 1.1.1.100
   14-methyl-3-oxo-hexa-decanoyl-ACP + H+ + NADPH <=> 14-methyl-3-hydroxy-hexa-decanoyl-ACP + NADP+  (cytoplasm)
   Genes: HPOK310_RS02210 or HPOK310_RS03930
   MetaNetX MNXR27654

49. 14-methyl-3-hydroxy-hexa-decanoyl-ACP hydro-lyase (3HAD14M16), EC 4.2.1.59
   14-methyl-3-hydroxy-hexa-decanoyl-ACP => 14-methyl-trans-hexa-dec-2-enoyl-ACP + H2O  (cytoplasm)
   MetaNetX MNXR27655

50. 14-methyl-trans-hexa-dec-2-enoyl-ACPNAD+ oxidoreductase (A-specific) (EAR14M16x), EC 1.3.1.9
   14-methyl-trans-hexa-dec-2-enoyl-ACP + H+ + NADH => 14-methyl-hexa-decanoyl-ACP + NAD+  (cytoplasm)
   Genes: HPOK310_RS01015
   MetaNetX MNXR27712

51. 10-methyl-trans-undec-2-enoyl-ACPNAD+ oxidoreductase (A-specific) (EAR10M11x), EC 1.3.1.9
   10-methyl-trans-undec-2-enoyl-ACP + H+ + NADH => 10-methyl-undecanoyl-ACP + NAD+  (cytoplasm)
   Genes: HPOK310_RS01015
   MetaNetX MNXR27722

52. 10-methyl-undecanoyl-ACPmalonyl-[acyl-carrier-protein] C-acyltransferase (decarboxylating) (3OAS10M11), EC 2.3.1.41
   10-methyl-undecanoyl-ACP + H+ + Malonyl-[acyl-carrier protein] => 12-methyl-3-oxo-tridecanoyl-ACP + acyl carrier protein + CO2  (cytoplasm)
   Genes: HPOK310_RS03945 and HPOK310_RS01050
   MetaNetX MNXR47572

53. 12-methyl-3-oxo-tridecanoyl-ACPNADP+ oxidoreductase (3OAR12M13), EC 1.1.1.100
   12-methyl-3-oxo-tridecanoyl-ACP + H+ + NADPH <=> 12-methyl-3-hydroxy-tridecanoyl-ACP + NADP+  (cytoplasm)
   Genes: HPOK310_RS02210 or HPOK310_RS03930
   MetaNetX MNXR27700

54. 12-methyl-trans-tridec-2-enoyl-ACPNAD+ oxidoreductase (A-specific) (EAR12M13x), EC 1.3.1.9
   12-methyl-trans-tridec-2-enoyl-ACP + H+ + NADH => 12-methyl-tridecanoyl-ACP + NAD+  (cytoplasm)
   Genes: HPOK310_RS01015
   MetaNetX MNXR27723

55. 12-methyl-tridecanoyl-ACPmalonyl-[acyl-carrier-protein] C-acyltransferase (decarboxylating) (3OAS12M13), EC 2.3.1.41
   12-methyl-tridecanoyl-ACP + H+ + Malonyl-[acyl-carrier protein] => 14-methyl-3-oxo-pentadecanoyl-ACP + acyl carrier protein + CO2  (cytoplasm)
   Genes: HPOK310_RS03945 and HPOK310_RS01050
   MetaNetX MNXR47573

56. 14-methyl-3-oxo-pentadecanoyl-ACPNADP+ oxidoreductase (3OAR14M15), EC 1.1.1.100
   14-methyl-3-oxo-pentadecanoyl-ACP + H+ + NADPH <=> 14-methyl-3-hydroxy-pentadecanoyl-ACP + NADP+  (cytoplasm)
   Genes: HPOK310_RS03930 or HPOK310_RS02210
   MetaNetX MNXR27704

57. 14-methyl-trans-pentadec-2-enoyl-ACPNAD+ oxidoreductase (A-specific) (EAR14M15x), EC 1.3.1.9
   14-methyl-trans-pentadec-2-enoyl-ACP + H+ + NADH => 14-methyl-pentadecanoyl-ACP + NAD+  (cytoplasm)
   Genes: HPOK310_RS01015
   MetaNetX MNXR27724

58. enoyl-[acyl-carrier-protein] reductase (NADH) (n-C16:0) (EAR160x), EC 1.3.1.9
   H+ + NADH + trans-Hexadec-2-enoyl-[acyl-carrier protein] => NAD+ + Palmitoyl-ACP (n-C16:0ACP)  (cytoplasm)
   Genes: HPOK310_RS01015
   MetaNetX MNXR74372

59. 3-oxoacyl-[acyl-carrier-protein] synthase (n-C18:0) (3OAS180), EC 2.3.1.41
   H+ + Malonyl-[acyl-carrier protein] + Palmitoyl-ACP (n-C16:0ACP) => 3-Oxooctadecanoyl-[acyl-carrier protein] + acyl carrier protein + CO2  (cytoplasm)
   Genes: HPOK310_RS01050 and HPOK310_RS03945
   MetaNetX MNXR79893

60. 3-oxoacyl-[acyl-carrier-protein] reductase (n-C18:0) (3OAR180), EC 1.1.1.100
   3-Oxooctadecanoyl-[acyl-carrier protein] + H+ + NADPH <=> (R)-3-Hydroxyoctadecanoyl-[acyl-carrier protein] + NADP+  (cytoplasm)
   Genes: HPOK310_RS02210 or HPOK310_RS03930
   MetaNetX MNXR27735

61. enoyl-[acyl-carrier-protein] reductase (NADH) (n-C18:0) (EAR180x), EC 1.3.1.9
   H+ + NADH + trans-octadec-2-enoyl-[acyl-carrier protein] => NAD+ + Octadecanoyl-ACP (n-C18:0ACP)  (cytoplasm)
   Genes: HPOK310_RS01015
   MetaNetX MNXR27738

62. 4-methyl-trans-pent-2-enoyl-ACPNAD+ oxidoreductase (A-specific) (EAR4M5x), EC 1.3.1.9
   4-methyl-trans-pent-2-enoyl-ACP + H+ + NADH => 4-methyl-pentanoyl-ACP + NAD+  (cytoplasm)
   Genes: HPOK310_RS01015
   MetaNetX MNXR27719

63. 4-methyl-pentanoyl-ACPmalonyl-[acyl-carrier-protein] C-acyltransferase (decarboxylating) (3OAS4M5), EC 2.3.1.41
   4-methyl-pentanoyl-ACP + H+ + Malonyl-[acyl-carrier protein] => 6-methyl-3-oxo-heptanoyl-ACP + acyl carrier protein + CO2  (cytoplasm)
   Genes: HPOK310_RS03945 and HPOK310_RS01050
   MetaNetX MNXR47569

64. 6-methyl-3-oxo-heptanoyl-ACPNADP+ oxidoreductase (3OAR6M7), EC 1.1.1.100
   6-methyl-3-oxo-heptanoyl-ACP + H+ + NADPH <=> 6-methyl-3-hydroxy-heptanoyl-ACP + NADP+  (cytoplasm)
   Genes: HPOK310_RS03930 or HPOK310_RS02210
   MetaNetX MNXR27688

65. 6-methyl-trans-hept-2-enoyl-ACPNAD+ oxidoreductase (A-specific) (EAR6M7x), EC 1.3.1.9
   6-methyl-trans-hept-2-enoyl-ACP + H+ + NADH => 6-methyl-heptanoyl-ACP + NAD+  (cytoplasm)
   Genes: HPOK310_RS01015
   MetaNetX MNXR27720

66. 6-methyl-heptanoyl-ACPmalonyl-[acyl-carrier-protein] C-acyltransferase (decarboxylating) (3OAS6M7), EC 2.3.1.41
   6-methyl-heptanoyl-ACP + H+ + Malonyl-[acyl-carrier protein] => 8-methyl-3-oxo-nonanoyl-ACP + acyl carrier protein + CO2  (cytoplasm)
   Genes: HPOK310_RS01050 and HPOK310_RS03945
   MetaNetX MNXR47570

67. 8-methyl-3-oxo-nonanoyl-ACPNADP+ oxidoreductase (3OAR8M9), EC 1.1.1.100
   8-methyl-3-oxo-nonanoyl-ACP + H+ + NADPH <=> 8-methyl-3-hydroxy-nonanoyl-ACP + NADP+  (cytoplasm)
   Genes: HPOK310_RS03930 or HPOK310_RS02210
   MetaNetX MNXR27692

68. 8-methyl-trans-non-2-enoyl-ACPNAD+ oxidoreductase (A-specific) (EAR8M9x), EC 1.3.1.9
   8-methyl-trans-non-2-enoyl-ACP + H+ + NADH => 8-methyl-nonanoyl-ACP + NAD+  (cytoplasm)
   Genes: HPOK310_RS01015
   MetaNetX MNXR27721

69. 8-methyl-nonanoyl-ACPmalonyl-[acyl-carrier-protein] C-acyltransferase (decarboxylating) (3OAS8M9), EC 2.3.1.41
   8-methyl-nonanoyl-ACP + H+ + Malonyl-[acyl-carrier protein] => 10-methyl-3-oxo-undecanoyl-ACP + acyl carrier protein + CO2  (cytoplasm)
   Genes: HPOK310_RS01050 and HPOK310_RS03945
   MetaNetX MNXR47571

70. 10-methyl-3-oxo-undecanoyl-ACPNADP+ oxidoreductase (3OAR10M11), EC 1.1.1.100
   10-methyl-3-oxo-undecanoyl-ACP + H+ + NADPH <=> 10-methyl-3-hydroxy-undecanoyl-ACP + NADP+  (cytoplasm)
   Genes: HPOK310_RS02210 or HPOK310_RS03930
   MetaNetX MNXR27696

71. Fatty-Acid- Coenzyme A Ligase (Tetradecanoate) (FACOAL140i), EC 6.2.1.3
   ATP + CoA + tetradecanoate (n-C14:0) => AMP + Diphosphate + Tetradecanoyl-CoA (n-C14:0CoA)  (cytoplasm)

72. beta-ketoacyl-ACP synthase (KAS14), EC 2.3.1.41
   Acetyl-ACP + H+ + Malonyl-[acyl-carrier protein] => acyl carrier protein + Acetoacetyl-ACP + CO2  (cytoplasm)
   Genes: HPOK310_RS03945 and HPOK310_RS01050
   MetaNetX MNXR83172

73. 3-oxoacyl-[acyl-carrier-protein] reductase (n-C4:0) (3OAR40), EC 1.1.1.100
   Acetoacetyl-ACP + H+ + NADPH <=> (3R)-3-Hydroxyacyl-[acyl-carrier protein] + NADP+  (cytoplasm)
   Genes: HPOK310_RS02210 or HPOK310_RS03930 or WP_015429078.1
   MetaNetX MNXR74285

74. 3-hydroxyacyl-[acyl-carrier-protein] dehydratase (n-C4:0) (3HAD40), EC 4.2.1.59
   (3R)-3-Hydroxyacyl-[acyl-carrier protein] => But-2-enoyl-[acyl-carrier protein] + H2O  (cytoplasm)
   MetaNetX MNXR71008

75. enoyl-[acyl-carrier-protein] reductase (NADH) (n-C4:0) (EAR40x), EC 1.3.1.9
   But-2-enoyl-[acyl-carrier protein] + H+ + NADH => Butyryl-ACP (n-C4:0ACP) + NAD+  (cytoplasm)
   Genes: HPOK310_RS01015

76. 3-oxoacyl-[acyl-carrier-protein] synthase (n-C6:0) (3OAS60), EC 2.3.1.41
   Butyryl-ACP (n-C4:0ACP) + H+ + Malonyl-[acyl-carrier protein] => 3-Oxohexanoyl-[acyl-carrier protein] + acyl carrier protein + CO2  (cytoplasm)
   Genes: HPOK310_RS01050 and HPOK310_RS03945
   MetaNetX MNXR81385

77. 3-oxoacyl-[acyl-carrier-protein] reductase (n-C6:0) (3OAR60), EC 1.1.1.100
   3-Oxohexanoyl-[acyl-carrier protein] + H+ + NADPH <=> (R)-3-Hydroxyhexanoyl-[acyl-carrier protein] + NADP+  (cytoplasm)
   Genes: HPOK310_RS02210 or HPOK310_RS03930 or WP_015429078.1
   MetaNetX MNXR68190

78. 3-hydroxyacyl-[acyl-carrier-protein] dehydratase (n-C6:0) (3HAD60), EC 4.2.1.59
   (R)-3-Hydroxyhexanoyl-[acyl-carrier protein] => H2O + trans-Hex-2-enoyl-[acyl-carrier protein]  (cytoplasm)
   MetaNetX MNXR68177

79. enoyl-[acyl-carrier-protein] reductase (NADH) (n-C6:0) (EAR60x), EC 1.3.1.9
   H+ + NADH + trans-Hex-2-enoyl-[acyl-carrier protein] => Hexanoyl-ACP (n-C6:0ACP) + NAD+  (cytoplasm)
   Genes: HPOK310_RS01015
   MetaNetX MNXR68780

80. 3-oxoacyl-[acyl-carrier-protein] synthase (n-C8:0) (3OAS80), EC 2.3.1.41
   H+ + Hexanoyl-ACP (n-C6:0ACP) + Malonyl-[acyl-carrier protein] => 3-Oxooctanoyl-[acyl-carrier protein] + acyl carrier protein + CO2  (cytoplasm)
   Genes: HPOK310_RS03945 and HPOK310_RS01050
   MetaNetX MNXR81386

81. 3-oxoacyl-[acyl-carrier-protein] reductase (n-C8:0) (3OAR80), EC 1.1.1.100
   3-Oxooctanoyl-[acyl-carrier protein] + H+ + NADPH <=> (R)-3-Hydroxyoctanoyl-[acyl-carrier protein] + NADP+  (cytoplasm)
   Genes: HPOK310_RS03930 or HPOK310_RS02210 or WP_015429078.1
   MetaNetX MNXR68191

82. 3-hydroxyacyl-[acyl-carrier-protein] dehydratase (n-C8:0) (3HAD80), EC 4.2.1.59
   (R)-3-Hydroxyoctanoyl-[acyl-carrier protein] => H2O + trans-Oct-2-enoyl-[acyl-carrier protein]  (cytoplasm)
   MetaNetX MNXR68178

83. enoyl-[acyl-carrier-protein] reductase (NADH) (n-C8:0) (EAR80x), EC 1.3.1.9
   H+ + NADH + trans-Oct-2-enoyl-[acyl-carrier protein] => NAD+ + Octanoyl-ACP (n-C8:0ACP)  (cytoplasm)
   Genes: HPOK310_RS01015
   MetaNetX MNXR68782

84. 3-oxoacyl-[acyl-carrier-protein] synthase (n-C10:0) (3OAS100), EC 2.3.1.41
   H+ + Malonyl-[acyl-carrier protein] + Octanoyl-ACP (n-C8:0ACP) => 3-Oxodecanoyl-[acyl-carrier protein] + acyl carrier protein + CO2  (cytoplasm)
   Genes: HPOK310_RS03945 and HPOK310_RS01050
   MetaNetX MNXR81380

85. 3-oxoacyl-[acyl-carrier-protein] reductase (n-C10:0) (3OAR100), EC 1.1.1.100
   3-Oxodecanoyl-[acyl-carrier protein] + H+ + NADPH <=> (R)-3-Hydroxydecanoyl-[acyl-carrier protein] + NADP+  (cytoplasm)
   Genes: HPOK310_RS03930 or HPOK310_RS02210 or WP_015429078.1
   MetaNetX MNXR68183

86. 3-hydroxyacyl-[acyl-carrier-protein] dehydratase (n-C10:0) (3HAD100), EC 4.2.1.59
   (R)-3-Hydroxydecanoyl-[acyl-carrier protein] => H2O + trans-Dec-2-enoyl-[acyl-carrier protein]  (cytoplasm)
   MetaNetX MNXR68167

87. enoyl-[acyl-carrier-protein] reductase (NADH) (n-C10:0) (EAR100x), EC 1.3.1.9
   H+ + NADH + trans-Dec-2-enoyl-[acyl-carrier protein] => Decanoyl-ACP (n-C10:0ACP) + NAD+  (cytoplasm)
   Genes: HPOK310_RS01015
   MetaNetX MNXR68768

88. 3-oxoacyl-[acyl-carrier-protein] synthase (n-C12:0) (3OAS120), EC 2.3.1.41
   Decanoyl-ACP (n-C10:0ACP) + H+ + Malonyl-[acyl-carrier protein] => 3-Oxododecanoyl-[acyl-carrier protein] + acyl carrier protein + CO2  (cytoplasm)
   Genes: HPOK310_RS01050 and HPOK310_RS03945
   MetaNetX MNXR81381

89. 3-oxoacyl-[acyl-carrier-protein] reductase (n-C12:0) (3OAR120), EC 1.1.1.100
   3-Oxododecanoyl-[acyl-carrier protein] + H+ + NADPH <=> (R)-3-Hydroxydodecanoyl-[acyl-carrier protein] + NADP+  (cytoplasm)
   Genes: HPOK310_RS03930 or HPOK310_RS02210 or WP_015429078.1
   MetaNetX MNXR68184

90. 3-hydroxyacyl-[acyl-carrier-protein] dehydratase (n-C12:0) (3HAD120), EC 4.2.1.59
   (R)-3-Hydroxydodecanoyl-[acyl-carrier protein] => H2O + trans-Dodec-2-enoyl-[acyl-carrier protein]  (cytoplasm)
   MetaNetX MNXR68168

91. enoyl-[acyl-carrier-protein] reductase (NADH) (n-C12:0) (EAR120x), EC 1.3.1.9
   H+ + NADH + trans-Dodec-2-enoyl-[acyl-carrier protein] => Dodecanoyl-ACP (n-C12:0ACP) + NAD+  (cytoplasm)
   Genes: HPOK310_RS01015
   MetaNetX MNXR68770

92. 3-oxoacyl-[acyl-carrier-protein] synthase (n-C14:0) (3OAS140), EC 2.3.1.41
   Dodecanoyl-ACP (n-C12:0ACP) + H+ + Malonyl-[acyl-carrier protein] => 3-Oxotetradecanoyl-[acyl-carrier protein] + acyl carrier protein + CO2  (cytoplasm)
   Genes: HPOK310_RS03945 and HPOK310_RS01050
   MetaNetX MNXR81382

93. 3-oxoacyl-[acyl-carrier-protein] reductase (n-C14:0) (3OAR140), EC 1.1.1.100
   3-Oxotetradecanoyl-[acyl-carrier protein] + H+ + NADPH <=> (R)-3-Hydroxytetradecanoyl-[acyl-carrier protein] + NADP+  (cytoplasm)
   Genes: HPOK310_RS02210 or HPOK310_RS03930 or WP_015429078.1
   MetaNetX MNXR68185

94. 3-hydroxyacyl-[acyl-carrier-protein] dehydratase (n-C14:0) (3HAD140), EC 4.2.1.59
   (R)-3-Hydroxytetradecanoyl-[acyl-carrier protein] => H2O + trans-Tetradec-2-enoyl-[acyl-carrier protein]  (cytoplasm)
   MetaNetX MNXR68170

95. enoyl-[acyl-carrier-protein] reductase (NADH) (n-C14:0) (EAR140x), EC 1.3.1.9
   H+ + NADH + trans-Tetradec-2-enoyl-[acyl-carrier protein] => Myristoyl-ACP (n-C14:0ACP) + NAD+  (cytoplasm)
   Genes: HPOK310_RS01015
   MetaNetX MNXR68773

96. 3-oxoacyl-[acyl-carrier-protein] synthase (n-C16:0) (3OAS160), EC 2.3.1.41
   H+ + Malonyl-[acyl-carrier protein] + Myristoyl-ACP (n-C14:0ACP) => 3-Oxohexadecanoyl-[acyl-carrier protein] + acyl carrier protein + CO2  (cytoplasm)
   Genes: HPOK310_RS03945 and HPOK310_RS01050
   MetaNetX MNXR81383

97. 3-oxoacyl-[acyl-carrier-protein] reductase (n-C16:0) (3OAR160), EC 1.1.1.100
   3-Oxohexadecanoyl-[acyl-carrier protein] + H+ + NADPH <=> R-3-hydroxypalmitoyl-[acyl-carrier protein] + NADP+  (cytoplasm)
   Genes: HPOK310_RS03930 or HPOK310_RS02210 or WP_015429078.1
   MetaNetX MNXR68186

98. Fatty acid biosynthesis (n-C18:0) (C180SN)
   Acetoacetyl-ACP + 23 H+ + 7 Malonyl-[acyl-carrier protein] + 16 NADPH => 7 acyl carrier protein + 7 CO2 + 8 H2O + 16 NADP+ + Octadecanoyl-ACP (n-C18:0ACP)  (cytoplasm)

99. Fatty Acid Synthase Polyunsaturated Fatty Acid Biosynthesis (r1314), EC 2.3.1.85
   3-Oxostearoyl-ACP + H+ + NADPH => 3-Hydroxystearoyl-ACP + NADP+  (cytoplasm)
   Genes: WP_015429078.1
   MetaNetX MNXR68187

Genes: HPOK310_RS03930, HPOK310_RS02210, WP_015429078.1, HPOK310_RS03945, HPOK310_RS01050, HPOK310_RS01015